AGORA2 Cutibacterium acnes HL001PA1: Transport, extracellular (part 2 of 3)
Organism: Cutibacterium acnes HL001PA1
463 reactions and 114 genes.

155. Glucuronate transport in via proton symport cerivastatin-M23-glucuronide (CVM23GLUCt2)
   cerivastatin-M23-glucuronide [extracellular space] + H+ [extracellular space] => cerivastatin-M23-glucuronide [cytosol] + H+ [cytosol]

156. L-cysteine reversible transport via proton symport (CYSt2r)
   L-cysteine [extracellular space] + H+ [extracellular space] <=> L-cysteine [cytosol] + H+ [cytosol]

157. Glucuronate transport in via proton symport Deaminated Amiodarone Glucuronide (M14) (DAA_GLCt2)
   Deaminated Amiodarone Glucuronide (M14) [extracellular space] + H+ [extracellular space] => Deaminated Amiodarone Glucuronide (M14) [cytosol] + H+ [cytosol]

158. beta-glucuronidase reaction product export Deaminated Amiodarone (M5) (DAAte)
   Deaminated Amiodarone (M5) [cytosol] => Deaminated Amiodarone (M5) [extracellular space]

159. D-Alanine Transport via Proton Symport (DALAt2r)
   D-alanine [extracellular space] + H+ [extracellular space] <=> D-alanine [cytosol] + H+ [cytosol]
   Genes: (HMPREF9603_RS08305 or HMPREF9603_RS03375 or HMPREF9603_RS03380 or HMPREF9603_RS07345) or HMPREF9603_RS09305 or ((HMPREF9603_RS03375 or HMPREF9603_RS03380 or HMPREF9603_RS07345 or HMPREF9603_RS08305) and unknown gene)
   MetaNetX MNXR97135

160. Glucuronate transport in via proton symport Diclofenac Acyl Glucuronide (DCF_GLCt2)
   Diclofenac Acyl Glucuronide [extracellular space] + H+ [extracellular space] => Diclofenac Acyl Glucuronide [cytosol] + H+ [cytosol]

161. beta-glucuronidase reaction product export Diclofenac (DCFte)
   Diclofenac [cytosol] => Diclofenac [extracellular space]

162. Glucuronate transport in via proton symport Di-N-Desethylamiodarone Glucuronide Conjugate (DDEA_Glc) (DDEA_GLCt2)
   Di-N-Desethylamiodarone Glucuronide Conjugate (DDEA_Glc) [extracellular space] + H+ [extracellular space] => Di-N-Desethylamiodarone Glucuronide Conjugate (DDEA_Glc) [cytosol] + H+ [cytosol]

163. beta-glucuronidase reaction product export Di-N-Desethylamiodarone (DDEA) (DDEAte)
   Di-N-Desethylamiodarone (DDEA) [cytosol] => Di-N-Desethylamiodarone (DDEA) [extracellular space]

164. Glucuronate transport in via proton symport Desmethylastemozole Glucuronide (DES_ASTZL_GLCt2)
   Desmethylastemozole Glucuronide [extracellular space] + H+ [extracellular space] => Desmethylastemozole Glucuronide [cytosol] + H+ [cytosol]

165. beta-glucuronidase reaction product export Desmethylastemizole (DES_ASTZLte)
   Desmethylastemizole [cytosol] => Desmethylastemizole [extracellular space]

166. Gemcitabine (2,2-difluorodeoxycytidine) Purine nucleoside ABC transporter (DFDCYTDabc)
   ATP [cytosol] + Gemcitabine [extracellular space] + H2O [cytosol] => ADP [cytosol] + Gemcitabine [cytosol] + H+ [cytosol] + phosphate [cytosol]

167. 2,2-Difluorodeoxyuridine export (DFDURIte)
   2,2-Difluorodeoxyuridine [cytosol] => 2,2-Difluorodeoxyuridine [extracellular space]

168. Glucuronate transport in via proton symport Digoxin 16-Glucuronide (DIGOXIN_GLCt2)
   Digoxin 16-Glucuronide [extracellular space] + H+ [extracellular space] => Digoxin 16-Glucuronide [cytosol] + H+ [cytosol]

169. beta-glucuronidase reaction product export Digoxin (DIGOXINte)
   Digoxin [cytosol] => Digoxin [extracellular space]

170. Glucuronate transport in via proton symport Deleobuvir Glucuronide (DLB_GLCt2)
   Deleobuvir Glucuronide [extracellular space] + H+ [extracellular space] => Deleobuvir Glucuronide [cytosol] + H+ [cytosol]

171. beta-glucuronidase reaction product export Deleobuvir (DLBte)
   Deleobuvir [cytosol] => Deleobuvir [extracellular space]

172. beta-glucuronidase reaction product export 5-O-Desmethyl Donepezil (DNPZ_5DESte)
   5-O-Desmethyl Donepezil [cytosol] => 5-O-Desmethyl Donepezil [extracellular space]

173. beta-glucuronidase reaction product export 6-O-Desmethyldonepezil (DNPZ_6DESte)
   6-O-Desmethyldonepezil [cytosol] => 6-O-Desmethyldonepezil [extracellular space]

174. Glucuronate transport in via proton symport Donepezil Metabolite M11 (DNPZ_M11t2)
   Donepezil Metabolite M11 [extracellular space] + H+ [extracellular space] => Donepezil Metabolite M11 [cytosol] + H+ [cytosol]

175. Glucuronate transport in via proton symport Donepezil Metabolite M12 (DNPZ_M12t2)
   Donepezil Metabolite M12 [extracellular space] + H+ [extracellular space] => Donepezil Metabolite M12 [cytosol] + H+ [cytosol]

176. Glucuronate transport in via proton symport Donepezil Metabolite M13 (DNPZ_M13t2)
   Donepezil Metabolite M13 [extracellular space] + H+ [extracellular space] => Donepezil Metabolite M13 [cytosol] + H+ [cytosol]

177. Glucuronate transport in via proton symport Donepezil Metabolite M14 (DNPZ_M14t2)
   Donepezil Metabolite M14 [extracellular space] + H+ [extracellular space] => Donepezil Metabolite M14 [cytosol] + H+ [cytosol]

178. beta-glucuronidase reaction product export Donepezil Metabolite M9 (DNPZ_M9te)
   Donepezil Metabolite M9 [cytosol] => Donepezil Metabolite M9 [extracellular space]

179. Glucuronate transport in via proton symport Etravarine Dihydroxylated Glucuronide (DOH_ETR_GLCt2)
   Etravarine Dihydroxylated Glucuronide [extracellular space] + H+ [extracellular space] => Etravarine Dihydroxylated Glucuronide [cytosol] + H+ [cytosol]

180. beta-glucuronidase reaction product export Etravarine Dihydroxylated (M4  M5  M6) (DOH_ETRte)
   Etravarine Dihydroxylated (M4, M5, M6) [cytosol] => Etravarine Dihydroxylated (M4, M5, M6) [extracellular space]

181. Glucuronate transport in via proton symport Dihydroxyvoriconazole Glucuronide (DOH_VCZ_GLCt2)
   Dihydroxyvoriconazole Glucuronide [extracellular space] + H+ [extracellular space] => Dihydroxyvoriconazole Glucuronide [cytosol] + H+ [cytosol]

182. beta-glucuronidase reaction product export Dihydroxyvoriconazole (DOH_VCZte)
   Dihydroxyvoriconazole [cytosol] => Dihydroxyvoriconazole [extracellular space]

183. Deoxyribose transport via ABC system (DRIBabc)
   ATP [cytosol] + 2-deoxy-D-ribose [extracellular space] + H2O [cytosol] => ADP [cytosol] + 2-deoxy-D-ribose [cytosol] + H+ [cytosol] + phosphate [cytosol]
   Genes: HMPREF9603_RS02960 and HMPREF9603_RS02975 and HMPREF9603_RS02970 and HMPREF9603_RS02980
   MetaNetX MNXR53371

184. d_Serine transport via proton symport (DSERt2r)
   H+ [extracellular space] + D-serine [extracellular space] <=> H+ [cytosol] + D-serine [cytosol]
   Genes: HMPREF9603_RS08305 or HMPREF9603_RS03375 or HMPREF9603_RS07345 or HMPREF9603_RS03380
   MetaNetX MNXR1803

185. Glucuronate transport in via proton symport Dextrorphan O-Glucuronide (DXO_GLCt2)
   Dextrorphan O-Glucuronide [extracellular space] + H+ [extracellular space] => Dextrorphan O-Glucuronide [cytosol] + H+ [cytosol]

186. beta-glucuronidase reaction product export Dextrorphan (DXOte)
   Dextrorphan [cytosol] => Dextrorphan [extracellular space]

187. Glucuronate transport in via proton symport Efavirenz Glucuronide (EFV_GLCt2)
   Efavirenz Glucuronide [extracellular space] + H+ [extracellular space] => Efavirenz Glucuronide [cytosol] + H+ [cytosol]

188. beta-glucuronidase reaction product export Efavirenz (EFVte)
   Efavirenz [cytosol] => Efavirenz [extracellular space]

189. Glucuronate transport in via proton symport Eltrombopag Glucuronide (M2) (ELTR_GLCt2)
   Eltrombopag Glucuronide (M2) [extracellular space] + H+ [extracellular space] => Eltrombopag Glucuronide (M2) [cytosol] + H+ [cytosol]

190. Glucuronate transport in via proton symport Eltrombopag M3 (Glucuronide Conjugate) (ELTR_M3t2)
   Eltrombopag M3 (Glucuronide Conjugate) [extracellular space] + H+ [extracellular space] => Eltrombopag M3 (Glucuronide Conjugate) [cytosol] + H+ [cytosol]

191. Glucuronate transport in via proton symport Eltrombopag M4 (Glucuronide Conjugate) (ELTR_M4t2)
   Eltrombopag M4 (Glucuronide Conjugate) [extracellular space] + H+ [extracellular space] => Eltrombopag M4 (Glucuronide Conjugate) [cytosol] + H+ [cytosol]

192. beta-glucuronidase reaction product export Eltrombopag (ELTRte)
   Eltrombopag [cytosol] => Eltrombopag [extracellular space]

193. beta-glucuronidase reaction product export estradiol (ESTRADIOLte)
   Estradiol c [cytosol] => Estradiol c [extracellular space]

194. beta-glucuronidase reaction product export estriol (ESTRIOLte)
   Estriol c [cytosol] => Estriol c [extracellular space]

195. beta-glucuronidase reaction product export estrone (ESTRONEt)
   Estrone cytosol [cytosol] => Estrone cytosol [extracellular space]

196. Glucuronate transport in via proton symport Ezetimibe Glucuronide (EZTMB_GLCt2)
   Ezetimibe Glucuronide [extracellular space] + H+ [extracellular space] => Ezetimibe Glucuronide [cytosol] + H+ [cytosol]

197. beta-glucuronidase reaction product export Ezetimibe (EZTMBte)
   Ezetimibe [cytosol] => Ezetimibe [extracellular space]

198. iron (II) transport via ABC system (FE2abc)
   ATP [cytosol] + Fe2+ [extracellular space] + H2O [cytosol] => ADP [cytosol] + Fe2+ [cytosol] + H+ [cytosol] + phosphate [cytosol]
   Genes: HMPREF9603_RS09745
   MetaNetX MNXR2211

199. iron (III) transport via ABC system (FE3abc), EC 3.6.3.30
   ATP [cytosol] + Fe3+ [extracellular space] + H2O [cytosol] => ADP [cytosol] + Fe3+ [cytosol] + H+ [cytosol] + phosphate [cytosol]
   MetaNetX MNXR2227

200. iron (III) dicitrate transport via ABC system (FEDCabc)
   ATP [cytosol] + 2 Citrate [extracellular space] + Fe3+ [extracellular space] + H2O [cytosol] => ADP [cytosol] + 2 Citrate [cytosol] + Fe3+ [cytosol] + H+ [cytosol] + phosphate [cytosol]
   Genes: HMPREF9603_RS09260 or HMPREF9603_RS03870
   MetaNetX MNXR2236

201. formate transport via diffusion (FORt)
   Formate [extracellular space] <=> Formate [cytosol]

202. D-fructose transport via PEP:Pyr PTS (FRUpts)
   D-Fructose [extracellular space] + Phosphoenolpyruvate [cytosol] => D-Fructose 1-phosphate [cytosol] + Pyruvate [cytosol]
   Genes: HMPREF9603_RS02340 and (HMPREF9603_RS00175 or HMPREF9603_RS02340) and unknown gene and HMPREF9603_RS01390 and HMPREF9603_RS02340
   MetaNetX MNXR82881

203. Glucuronate transport in via proton symport fluvstatin-glucuronide (FVSGLUCt2)
   fluvstatin-glucuronide [extracellular space] + H+ [extracellular space] => fluvstatin-glucuronide [cytosol] + H+ [cytosol]

204. Glucuronate transport in via proton symport des-isopropyl-dihydro-fluvastatin-tetranor-glucuronide (FVSTETGLUt2)
   des-isopropyl-dihydro-fluvastatin-tetranor-glucuronide [extracellular space] + H+ [extracellular space] => des-isopropyl-dihydro-fluvastatin-tetranor-glucuronide [cytosol] + H+ [cytosol]

205. beta-glucuronidase reaction product export des-isopropyl-dihydro-fluvastatin-tetranor (FVSTETte)
   des-isopropyl-dihydro-fluvastatin-tetranor [cytosol] => des-isopropyl-dihydro-fluvastatin-tetranor [extracellular space]

206. beta-glucuronidase reaction product export fluvastatin (FVSte)
   fluvastatin [cytosol] => fluvastatin [extracellular space]

207. Galactitol transport via PEP:Pyr PTS (GALTpts)
   galactitol [extracellular space] + Phosphoenolpyruvate [cytosol] => Galactitol 1-phosphate [cytosol] + Pyruvate [cytosol]
   Genes: unknown gene and (HMPREF9603_RS01320 or HMPREF9603_RS01370) and HMPREF9603_RS02925 and (HMPREF9603_RS01325 or HMPREF9603_RS02930) and HMPREF9603_RS01390
   MetaNetX MNXR2532

208. D-galactose transport via ABC system (GALabc), EC 3.6.3.17
   ATP [cytosol] + D-Galactose [extracellular space] + H2O [cytosol] => ADP [cytosol] + D-Galactose [cytosol] + H+ [cytosol] + phosphate [cytosol]
   MetaNetX MNXR50923

209. Galactose Transport (Uniport) (GALt1r)
   D-Galactose [extracellular space] <=> D-Galactose [cytosol]
   MetaNetX MNXR100025

210. D-Galactose Transport via Proton Symport (GALt2_2i)
   D-Galactose [extracellular space] + 2 H+ [extracellular space] => D-Galactose [cytosol] + 2 H+ [cytosol]
   Genes: HMPREF9603_RS06345

211. D-glucosamine transport via PEP:Pyr PTS (GAMpts)
   D-Glucosamine [extracellular space] + Phosphoenolpyruvate [cytosol] => D-Glucosamine 6-phosphate [cytosol] + Pyruvate [cytosol]
   Genes: HMPREF9603_RS01390 and unknown gene
   MetaNetX MNXR2545

212. Glycoaldehydye reversible transport (GCALDt)
   glycolaldehyde [extracellular space] <=> glycolaldehyde [cytosol]
   MetaNetX MNXR2566

213. Glucuronate transport in via proton symport glucuronide-conjugate of 3-methoxy-acetaminophen (GLC3MEACPt2)
   glucuronide-conjugate of 3-methoxy-acetaminophen [extracellular space] + H+ [extracellular space] => glucuronide-conjugate of 3-methoxy-acetaminophen [cytosol] + H+ [cytosol]

214. glucuronate transport in via proton symport (GLCURt2r)
   D-glucuronate [extracellular space] + H+ [extracellular space] <=> D-glucuronate [cytosol] + H+ [cytosol]
   MetaNetX MNXR2684

215. D-glucose transport via ABC system (GLCabc), EC 3.6.3.17
   ATP [cytosol] + D-glucose [extracellular space] + H2O [cytosol] => ADP [cytosol] + D-glucose [cytosol] + H+ [cytosol] + phosphate [cytosol]
   MetaNetX MNXR93922

216. D-glucose transport via PEP:Pyr PTS (GLCpts)
   D-glucose [extracellular space] + Phosphoenolpyruvate [cytosol] => D-Glucose 6-phosphate [cytosol] + Pyruvate [cytosol]
   Genes: unknown genes and HMPREF9603_RS01660) or (HMPREF9603_RS01660 and unknown gene and HMPREF9603_RS01390 and unknown genes
   MetaNetX MNXR93928

217. D-glucose transport in via proton symport (GLCt2)
   D-glucose [extracellular space] + H+ [extracellular space] => D-glucose [cytosol] + H+ [cytosol]
   Genes: HMPREF9603_RS06345
   MetaNetX MNXR93933

218. Glucuronate transport in via proton symport Galantamine Glucuronide (GLTMN_GLCt2)
   Galantamine Glucuronide [extracellular space] + H+ [extracellular space] => Galantamine Glucuronide [cytosol] + H+ [cytosol]

219. beta-glucuronidase reaction product export Galantamine (GLTMNte)
   Galantamine [cytosol] => Galantamine [extracellular space]

220. L-glutamate transport via proton symport, reversible (GLUt2r)
   L-glutamate [extracellular space] + H+ [extracellular space] <=> L-glutamate [cytosol] + H+ [cytosol]
   MetaNetX MNXR31615

221. Glycyl-L-asparagine transport via ABC system (GLYASNabc)
   ATP [cytosol] + Glycyl-L-asparagine [extracellular space] + H2O [cytosol] => ADP [cytosol] + Glycyl-L-asparagine [cytosol] + H+ [cytosol] + phosphate [cytosol]
   Genes: HMPREF9603_RS11555 or HMPREF9603_RS09000 or (HMPREF9603_RS09005 or HMPREF9603_RS06630) or HMPREF9603_RS09940
   MetaNetX MNXR66738

222. Glycyl-L-aspartate transport via ABC system (GLYASPabc)
   ATP [cytosol] + Glycyl-L-aspartate [extracellular space] + H2O [cytosol] => ADP [cytosol] + Glycyl-L-aspartate [cytosol] + H+ [cytosol] + phosphate [cytosol]
   Genes: HMPREF9603_RS11555 or HMPREF9603_RS09000 or (HMPREF9603_RS09005 or HMPREF9603_RS06630) or HMPREF9603_RS09940
   MetaNetX MNXR66732

223. Glycine betaine transport via ABC system (GLYBabc)
   ATP [cytosol] + glycine betaine [extracellular space] + H2O [cytosol] => ADP [cytosol] + glycine betaine [cytosol] + H+ [cytosol] + phosphate [cytosol]
   Genes: (HMPREF9603_RS07940 or HMPREF9603_RS01125) or HMPREF9603_RS01140 or HMPREF9603_RS01135
   MetaNetX MNXR2744

224. sn-Glycerol 3-phosphate transport via ABC system (GLYC3Pabc), EC 3.6.3.20
   ATP [cytosol] + Glycerol 3-phosphate [extracellular space] + H2O [cytosol] => ADP [cytosol] + Glycerol 3-phosphate [cytosol] + H+ [cytosol] + phosphate [cytosol]
   Genes: HMPREF9603_RS01185
   MetaNetX MNXR2750

225. Gly-Cys ABC transporter (GLYCYSabc)
   ATP [cytosol] + Gly-Cys [extracellular space] + H2O [cytosol] => ADP [cytosol] + Gly-Cys [cytosol] + H+ [cytosol] + phosphate [cytosol]
   Genes: HMPREF9603_RS11555 or HMPREF9603_RS09000 or (HMPREF9603_RS09005 or HMPREF9603_RS06630) or HMPREF9603_RS09940
   MetaNetX MNXR29608

226. Glycerol Transport via Channel (GLYCt)
   Glycerol [cytosol] <=> Glycerol [extracellular space]
   Genes: HMPREF9603_RS03280
   MetaNetX MNXR100343

227. Glycyl-L-glutamine transport via ABC system (GLYGLNabc)
   ATP [cytosol] + Glycyl-L-glutamine [extracellular space] + H2O [cytosol] => ADP [cytosol] + Glycyl-L-glutamine [cytosol] + H+ [cytosol] + phosphate [cytosol]
   Genes: HMPREF9603_RS11555 or HMPREF9603_RS09000 or (HMPREF9603_RS09005 or HMPREF9603_RS06630) or HMPREF9603_RS09940
   MetaNetX MNXR66739

228. Glycyl-L-glutamate transport via ABC system (GLYGLUabc)
   ATP [cytosol] + Glycyl-L-glutamate [extracellular space] + H2O [cytosol] => ADP [cytosol] + Glycyl-L-glutamate [cytosol] + H+ [cytosol] + phosphate [cytosol]
   Genes: HMPREF9603_RS11555 or HMPREF9603_RS09000 or (HMPREF9603_RS09005 or HMPREF9603_RS06630) or HMPREF9603_RS09940
   MetaNetX MNXR66729

229. Transport of Glycylleucine by the Apical Pept1 Amino Acid Transporters (GLYLEUPEPT1tc)
   Glycylleucine [extracellular space] + H+ [extracellular space] => Glycylleucine [cytosol] + H+ [cytosol]
   Genes: HMPREF9603_RS11555 or HMPREF9603_RS09000 or (HMPREF9603_RS06630 or HMPREF9603_RS09005) or HMPREF9603_RS09940
   MetaNetX MNXR100350

230. Glycyl-L-methionine transport via ABC system (GLYMETabc)
   ATP [cytosol] + Glycyl-L-methionine [extracellular space] + H2O [cytosol] => ADP [cytosol] + Glycyl-L-methionine [cytosol] + H+ [cytosol] + phosphate [cytosol]
   Genes: HMPREF9603_RS11555 or HMPREF9603_RS09000 or (HMPREF9603_RS06630 or HMPREF9603_RS09005) or HMPREF9603_RS09940
   MetaNetX MNXR66730

231. Glycyl-L-phenylalanine transport via ABC system (GLYPHEabc)
   ATP [cytosol] + Glycylphenylalanine [extracellular space] + H2O [cytosol] => ADP [cytosol] + Glycylphenylalanine [cytosol] + H+ [cytosol] + phosphate [cytosol]
   Genes: HMPREF9603_RS11555 or HMPREF9603_RS09000 or (HMPREF9603_RS09005 or HMPREF9603_RS06630) or HMPREF9603_RS09940
   MetaNetX MNXR29610

232. Glycyl-L-proline transport via ABC system (GLYPROabc)
   ATP [cytosol] + Glycylproline [extracellular space] + H2O [cytosol] => ADP [cytosol] + Glycylproline [cytosol] + H+ [cytosol] + phosphate [cytosol]
   Genes: HMPREF9603_RS11555 or HMPREF9603_RS09000 or (HMPREF9603_RS06630 or HMPREF9603_RS09005) or HMPREF9603_RS09940
   MetaNetX MNXR27780

233. Glycyl-L-tyrosine transport via ABC system (GLYTYRabc)
   ATP [cytosol] + Glycyl-L-tyrosine [extracellular space] + H2O [cytosol] => ADP [cytosol] + Glycyl-L-tyrosine [cytosol] + H+ [cytosol] + phosphate [cytosol]
   Genes: HMPREF9603_RS11555 or HMPREF9603_RS09000 or (HMPREF9603_RS09005 or HMPREF9603_RS06630) or HMPREF9603_RS09940
   MetaNetX MNXR29611

234. Glycine Reversible Transport via Proton Symport (GLYt2r)
   Glycine [extracellular space] + H+ [extracellular space] <=> Glycine [cytosol] + H+ [cytosol]
   Genes: 765105.8.1652_7.peg or 765105.8.1653_7.peg or 765105.8.530_7.peg or 765105.8.754_7.peg
   MetaNetX MNXR100368

235. Glucuronate transport in via proton symport Gemfibrozil 1-O-Beta-Glucuronide (GMFL_GLCt2)
   Gemfibrozil 1-O-Beta-Glucuronide [extracellular space] + H+ [extracellular space] => Gemfibrozil 1-O-Beta-Glucuronide [cytosol] + H+ [cytosol]

236. Glucuronate transport in via proton symport M3 Glucuronide (GMFL_MIII_GLCt2)
   M3 Glucuronide [extracellular space] + H+ [extracellular space] => M3 Glucuronide [cytosol] + H+ [cytosol]

237. beta-glucuronidase reaction product export Gemfibrozil M3 (Benzoic Acid Metabolite) (GMFL_MIIIte)
   Gemfibrozil M3 (Benzoic Acid Metabolite) [cytosol] => Gemfibrozil M3 (Benzoic Acid Metabolite) [extracellular space]

238. Glucuronate transport in via proton symport M2 Glucuronide (GMFL_MII_GLCt2)
   M2 Glucuronide [extracellular space] + H+ [extracellular space] => M2 Glucuronide [cytosol] + H+ [cytosol]

239. beta-glucuronidase reaction product export Gemfibrozil M2 (Benzyl Alcohol Metabolite) (GMFL_MIIte)
   Gemfibrozil M2 (Benzyl Alcohol Metabolite) [cytosol] => Gemfibrozil M2 (Benzyl Alcohol Metabolite) [extracellular space]

240. Glucuronate transport in via proton symport M1 Glucuronide (GMFL_MI_GLCt2)
   M1 Glucuronide [extracellular space] + H+ [extracellular space] => M1 Glucuronide [cytosol] + H+ [cytosol]

241. beta-glucuronidase reaction product export Gemfibrozil M1 (4-Ring Hydroxylated Metabolite) (GMFL_MIte)
   Gemfibrozil M1 (4-Ring Hydroxylated Metabolite) [cytosol] => Gemfibrozil M1 (4-Ring Hydroxylated Metabolite) [extracellular space]

242. beta-glucuronidase reaction product export Gemfibrozil (GMFLte)
   Gemfibrozil [cytosol] => Gemfibrozil [extracellular space]

243. Glucuronate transport in via proton symport glucuronide-thiomethyl-acetaminophen conjugate (GTACMPt2)
   glucuronide-thiomethyl-acetaminophen conjugate [extracellular space] + H+ [extracellular space] => glucuronide-thiomethyl-acetaminophen conjugate [cytosol] + H+ [cytosol]

244. H2O Transport via Diffusion (H2Ot)
   H2O [extracellular space] <=> H2O [cytosol]
   MetaNetX MNXR98641

245. Heme transport via ABC system (HEMEti), EC 3.6.3.41
   ATP [cytosol] + H2O [cytosol] + Protoheme [extracellular space] => ADP [cytosol] + H+ [cytosol] + Protoheme [cytosol] + phosphate [cytosol]
   MetaNetX MNXR76153

246. Mercury (Hg+2) ABC transporter (HG2abc)
   ATP [cytosol] + H2O [cytosol] + Hg2+ [cytosol] => ADP [cytosol] + H+ [cytosol] + Hg2+ [extracellular space] + phosphate [cytosol]
   Genes: HMPREF9603_RS00130 or HMPREF9603_RS04030
   MetaNetX MNXR2956

247. Hydroxymethylpyrimidine transport via ABC (HMPyrABC)
   4-Amino-5-hydroxymethyl-2-methylpyrimidine [extracellular space] + ATP [cytosol] + H2O [cytosol] => 4-Amino-5-hydroxymethyl-2-methylpyrimidine [cytosol] + ADP [cytosol] + H+ [cytosol] + phosphate [cytosol]
   Genes: 765105.8.1904_26.peg or 765105.8.1905_29_28.peg or 765105.8.1905_29_28.peg

248. Glucuronate transport in via proton symport Hesperetin 3 7-Diglucuronide (HST_37_DIGLCt2)
   H+ [extracellular space] + Hesperetin 3,7-Diglucuronide [extracellular space] => H+ [cytosol] + Hesperetin 3,7-Diglucuronide [cytosol]

249. Glucuronate transport in via proton symport Hesperetin 3-O-Glucuronide 7-Sulfate (HST_3GLC_7St2)
   H+ [extracellular space] + Hesperetin 3-O-Glucuronide 7-Sulfate [extracellular space] => H+ [cytosol] + Hesperetin 3-O-Glucuronide 7-Sulfate [cytosol]

250. beta-glucuronidase reaction product export Hesperetin 3-O-Sulfate (HST_3_Ste)
   Hesperetin 3-O-Sulfate [cytosol] => Hesperetin 3-O-Sulfate [extracellular space]

251. Glucuronate transport in via proton symport Hesperetin 7-O-Glucuronide 3-Sulfate (HST_7GLC_3St2)
   H+ [extracellular space] + Hesperetin 7-O-Glucuronide 3-Sulfate [extracellular space] => H+ [cytosol] + Hesperetin 7-O-Glucuronide 3-Sulfate [cytosol]

252. beta-glucuronidase reaction product export Hesperetin 7-O-Sulfate (HST_7_Ste)
   Hesperetin 7-O-Sulfate [cytosol] => Hesperetin 7-O-Sulfate [extracellular space]

253. beta-glucuronidase reaction product export Hesperetin (HSTte)
   Hesperetin [cytosol] => Hesperetin [extracellular space]

254. Hypoxanthine Transport (HYXNt)
   Hypoxanthine [extracellular space] <=> Hypoxanthine [cytosol]
   Genes: HMPREF9603_RS00775
   MetaNetX MNXR100749

255. Glucuronate transport in via proton symport ibuprofen acyl glucuronide (IBUPGLUCt2)
   H+ [extracellular space] + ibuprofen acyl glucuronide [extracellular space] => H+ [cytosol] + ibuprofen acyl glucuronide [cytosol]

256. beta-glucuronidase reaction product export ibuprofen-S (IBUP_Ste)
   ibuprofen-S [cytosol] => ibuprofen-S [extracellular space]

257. L-isoleucine reversible transport via proton symport (ILEt2r)
   H+ [extracellular space] + L-isoleucine [extracellular space] <=> H+ [cytosol] + L-isoleucine [cytosol]
   Genes: HMPREF9603_RS10470
   MetaNetX MNXR3095

258. Transport of L-Isoleucine  via Sodium Symport (ILEt4)
   L-isoleucine [extracellular space] + Sodium [extracellular space] => L-isoleucine [cytosol] + Sodium [cytosol]
   Genes: 765105.8.39_27.peg
   MetaNetX MNXR100823

259. Glucuronate transport in via proton symport Indomethacin Glucuronide (IMN_GLCt2)
   H+ [extracellular space] + Indomethacin Glucuronide [extracellular space] => H+ [cytosol] + Indomethacin Glucuronide [cytosol]

260. beta-glucuronidase reaction product export Indomethacin (IMNte)
   Indomethacin [cytosol] => Indomethacin [extracellular space]

261. Indole transport via proton symport, reversible (INDOLEt2r)
   H+ [extracellular space] + Indole [extracellular space] <=> H+ [cytosol] + Indole [cytosol]
   MetaNetX MNXR3104

262. Transport of Inositol via Proton Symport (INSTt2r), EC 2.6.1.42
   H+ [extracellular space] + myo-inositol [extracellular space] <=> H+ [cytosol] + myo-inositol [cytosol]
   Genes: HMPREF9603_RS00835
   MetaNetX MNXR3112

263. Glucuronate transport in via proton symport Indanyl Glucuronide M1 (INV_M1t2)
   H+ [extracellular space] + Indanyl Glucuronide M1 [extracellular space] => H+ [cytosol] + Indanyl Glucuronide M1 [cytosol]

264. beta-glucuronidase reaction product export Indinavir (INVte)
   Indinavir [cytosol] => Indinavir [extracellular space]

265. Glucuronate transport in via proton symport Isosorbide 5-Mononitrate 2-Beta-D-Glucuronide (ISOSORBIDE_5MN_GLCt2)
   H+ [extracellular space] + Isosorbide 5-Mononitrate 2-Beta-D-Glucuronide [extracellular space] => H+ [cytosol] + Isosorbide 5-Mononitrate 2-Beta-D-Glucuronide [cytosol]

266. beta-glucuronidase reaction product export Isosorbide 5-Mononitrate (ISOSORBIDE_5MNte)
   Isosorbide 5-Mononitrate [cytosol] => Isosorbide 5-Mononitrate [extracellular space]

267. Glucuronate transport in via proton symport Ketoprofen Glucuronide (KPROFEN_GLCt2)
   H+ [extracellular space] + Ketoprofen Glucuronide [extracellular space] => H+ [cytosol] + Ketoprofen Glucuronide [cytosol]

268. beta-glucuronidase reaction product export Ketoprofen (2-(3-Benzoylphenyl)Propionic Acid) (KPROFENte)
   Ketoprofen (2-(3-Benzoylphenyl)Propionic Acid) [cytosol] => Ketoprofen (2-(3-Benzoylphenyl)Propionic Acid) [extracellular space]

269. Lactulose transport via proton symport (LACTLt)
   H+ [extracellular space] + Lactulose [extracellular space] <=> H+ [cytosol] + Lactulose [cytosol]

270. L-leucine reversible transport via proton symport (LEUt2r)
   H+ [extracellular space] + L-leucine [extracellular space] <=> H+ [cytosol] + L-leucine [cytosol]
   Genes: HMPREF9603_RS10470
   MetaNetX MNXR3223

271. Transport of L-Leucine via Sodium Symport (LEUt4)
   L-leucine [extracellular space] + Sodium [extracellular space] => L-leucine [cytosol] + Sodium [cytosol]
   Genes: 765105.8.39_27.peg
   MetaNetX MNXR101056

272. beta-glucuronidase reaction product export Losartan-E3174/ losartan-M6 (LST4EXPte)
   Losartan-E3174/ losartan-M6 [cytosol] => Losartan-E3174/ losartan-M6 [extracellular space]

273. Glucuronate transport in via proton symport Losartan-N1-glucuronide (LSTN1GLUCt2)
   H+ [extracellular space] + Losartan-N1-glucuronide [extracellular space] => H+ [cytosol] + Losartan-N1-glucuronide [cytosol]

274. Glucuronate transport in via proton symport Losartan-M4 (glucuronide derivative) (LSTNM4t2)
   H+ [extracellular space] + Losartan-M4 (glucuronide derivative) [extracellular space] => H+ [cytosol] + Losartan-M4 (glucuronide derivative) [cytosol]

275. Glucuronate transport in via proton symport Losartan-N2-glucuronide / Losartan-M7 (LSTNM7t2)
   H+ [extracellular space] + Losartan-N2-glucuronide / Losartan-M7 [extracellular space] => H+ [cytosol] + Losartan-N2-glucuronide / Losartan-M7 [cytosol]

276. beta-glucuronidase reaction product export Losartan (LSTNte)
   Losartan [cytosol] => Losartan [extracellular space]

277. L-Lactate Reversible Transport via Proton Symport (L_LACt2r)
   H+ [extracellular space] + L-lactate [extracellular space] <=> H+ [cytosol] + L-lactate [cytosol]
   Genes: HMPREF9603_RS02235
   MetaNetX MNXR101277

278. maltohexaose transport via ABC system (MALTHXabc)
   ATP [cytosol] + H2O [cytosol] + Maltohexaose [extracellular space] => ADP [cytosol] + H+ [cytosol] + Maltohexaose [cytosol] + phosphate [cytosol]
   Genes: (HMPREF9603_RS07600 or HMPREF9603_RS07285) or (HMPREF9603_RS01155 or HMPREF9603_RS07595 or HMPREF9603_RS07290) or HMPREF9603_RS07605
   MetaNetX MNXR55687

279. Maltotriose transport via ABC system (MALTTRabc), EC 3.6.3
   ATP [cytosol] + H2O [cytosol] + maltotriose [extracellular space] => ADP [cytosol] + H+ [cytosol] + maltotriose [cytosol] + phosphate [cytosol]
   Genes: unknown gene and HMPREF9603_RS07605 and (HMPREF9603_RS07595 or HMPREF9603_RS01155 or HMPREF9603_RS07290) and (HMPREF9603_RS07285 or HMPREF9603_RS07600)
   MetaNetX MNXR55689

280. maltose transport via ABC system (MALTabc), EC 3.6.3.19
   ATP [cytosol] + H2O [cytosol] + Maltose [extracellular space] => ADP [cytosol] + H+ [cytosol] + Maltose [cytosol] + phosphate [cytosol]
   Genes: HMPREF9603_RS07605 and (HMPREF9603_RS07285 or HMPREF9603_RS07600) and (HMPREF9603_RS01155 or HMPREF9603_RS07595 or HMPREF9603_RS07290)
   MetaNetX MNXR3403

281. maltose transport via PEP:Pyr PTS (MALTpts)
   Maltose [extracellular space] + Phosphoenolpyruvate [cytosol] => Maltose 6-phosphate [cytosol] + Pyruvate [cytosol]
   Genes: unknown genes and HMPREF9603_RS01390
   MetaNetX MNXR3404

282. mannose transport via ABC transporter (MANabc)
   ATP [cytosol] + H2O [cytosol] + D-Mannose [extracellular space] => ADP [cytosol] + H+ [cytosol] + D-Mannose [cytosol] + phosphate [cytosol]

283. D-mannose transport via PEP:Pyr PTS (MANpts)
   D-Mannose [extracellular space] + Phosphoenolpyruvate [cytosol] => D-Mannose 6-phosphate [cytosol] + Pyruvate [cytosol]
   Genes: HMPREF9603_RS00170 and unknown gene and HMPREF9603_RS00170 and HMPREF9603_RS00170 and HMPREF9603_RS01390
   MetaNetX MNXR3429

284. Glucuronate transport in via proton symport Midazolam-glucuronide (MDZGLCt2)
   H+ [extracellular space] + Midazolam-Glucuronide [extracellular space] => H+ [cytosol] + Midazolam-Glucuronide [cytosol]

285. Glucuronate transport in via proton symport Midazolam Glucuronide (MDZ_GLCt2)
   H+ [extracellular space] + Midazolam Glucuronide [extracellular space] => H+ [cytosol] + Midazolam Glucuronide [cytosol]

286. beta-glucuronidase reaction product export Midazolam (MDZte)
   Midazolam [cytosol] => Midazolam [extracellular space]

287. L-methionyl-L-alanine transport via ABC system (METALAabc)
   ATP [cytosol] + H2O [cytosol] + L-methionyl-L-alanine [extracellular space] => ADP [cytosol] + H+ [cytosol] + L-methionyl-L-alanine [cytosol] + phosphate [cytosol]
   Genes: HMPREF9603_RS11555 or HMPREF9603_RS09000 or (HMPREF9603_RS06630 or HMPREF9603_RS09005) or HMPREF9603_RS09940
   MetaNetX MNXR79907

288. D-methionine transport via ABC system (METDabc)
   ATP [cytosol] + H2O [cytosol] + D-Methionine [extracellular space] => ADP [cytosol] + H+ [cytosol] + D-Methionine [cytosol] + phosphate [cytosol]
   Genes: (WP_002514761.1 or HMPREF9603_RS09370) and HMPREF9603_RS09360 and unknown gene
   MetaNetX MNXR3489

289. L-methionine S-oxide transport via ABC system (METSOX1abc)
   ATP [cytosol] + H2O [cytosol] + L-Methionine Sulfoxide [extracellular space] => ADP [cytosol] + H+ [cytosol] + L-Methionine Sulfoxide [cytosol] + phosphate [cytosol]
   Genes: (HMPREF9603_RS09370 or WP_002514761.1) and unknown gene and HMPREF9603_RS09360
   MetaNetX MNXR3496

290. L-methionine R-oxide transport via ABC system (METSOX2abc)
   ATP [cytosol] + H2O [cytosol] + L-methionine-R-sulfoxide [extracellular space] => ADP [cytosol] + H+ [cytosol] + L-methionine-R-sulfoxide [cytosol] + phosphate [cytosol]
   Genes: (WP_002514761.1 or HMPREF9603_RS09370) and HMPREF9603_RS09360 and unknown gene
   MetaNetX MNXR27805

291. L-methionine transport via ABC system (METabc)
   ATP [cytosol] + H2O [cytosol] + L-methionine [extracellular space] => ADP [cytosol] + H+ [cytosol] + L-methionine [cytosol] + phosphate [cytosol]
   Genes: HMPREF9603_RS09360 and unknown gene and (HMPREF9603_RS09370 or WP_002514761.1)
   MetaNetX MNXR3503

292. Glucuronate transport in via proton symport Misonidazole Glucuronide (MISO_GLCt2)
   H+ [extracellular space] + Misonidazole Glucuronide [extracellular space] => H+ [cytosol] + Misonidazole Glucuronide [cytosol]

293. beta-glucuronidase reaction product export Misonidazole (MISOte)
   Misonidazole [cytosol] => Misonidazole [extracellular space]

294. Menaquinone Secretion/ Uptake (Menaquinone 8) (MK8t)
   Menaquinone 8 [cytosol] <=> Menaquinone 8 [extracellular space]

295. mannitol transport via PEP:Pyr PTS (MNLpts)
   D-Mannitol [extracellular space] + Phosphoenolpyruvate [cytosol] => D-Mannitol 1-phosphate [cytosol] + Pyruvate [cytosol]
   Genes: unknown genes and HMPREF9603_RS01390
   MetaNetX MNXR38088

296. manganese transport in via proton symport (MNt2)
   H+ [extracellular space] + Mn2+ [extracellular space] => H+ [cytosol] + Mn2+ [cytosol]
   Genes: HMPREF9603_RS10450
   MetaNetX MNXR69476

297. Glucuronate transport in via proton symport Morphine 3-Glucuronide (MRPHN_3GLCt2)
   H+ [extracellular space] + Morphine 3-Glucuronide [extracellular space] => H+ [cytosol] + Morphine 3-Glucuronide [cytosol]

298. Glucuronate transport in via proton symport Morphine 6-Glucuronide (MRPHN_6GLCt2)
   H+ [extracellular space] + Morphine 6-Glucuronide [extracellular space] => H+ [cytosol] + Morphine 6-Glucuronide [cytosol]

299. beta-glucuronidase reaction product export Morphine (MRPHNte)
   Morphine [cytosol] => Morphine [extracellular space]

300. Glucuronate transport in via proton symport Metronidazole Beta-D-Glucuronide (MTZ_GLCt2)
   H+ [extracellular space] + Metronidazole Beta-D-Glucuronide [extracellular space] => H+ [cytosol] + Metronidazole Beta-D-Glucuronide [cytosol]

301. beta-glucuronidase reaction product export Metronidazole (MTZte)
   Metronidazole [cytosol] => Metronidazole [extracellular space]

302. Nicotinic acid transport by proton symport reversible (NACt2r)
   H+ [cytosol] + Nicotinate [cytosol] <=> H+ [extracellular space] + Nicotinate [extracellular space]